KBase model GCF_000147355.1: Amino sugar and nucleotide sugar metabolism
Organism: Sulfurimonas autotrophica DSM 16294
11 reactions and 11 genes.
The model file names no subsystems; reactions are grouped by the subsystem or pathway that their identifiers have in BiGG, VMH, KEGG or MetaCyc, so a group may be only a fragment of its pathway.

reaction | equation | compartment | EC | gene rule | PMID
rxn01750_c0: CDPglucose 4,6-hydro-lyase | CDP-glucose → H2O + CDP-4-dehydro-6-deoxy-D-glucose | cytosol | 4.2.1.45 | SAUT_RS07605 | -
rxn02285_c0: UDP-N-acetylmuramate:NADP+ oxidoreductase | NADP + UDP-MurNAc ⇌ NADPH + H+ + UDP-N-acetylglucosamine enolpyruvate | cytosol | 1.1.1.158, 1.3.1.98 | SAUT_RS00515 | -
rxn00461_c0: Phosphoenolpyruvate:UDP-N-acetyl-D-glucosamine 1-carboxyvinyl-transferase | UDP-N-acetylglucosamine + Phosphoenolpyruvate ⇌ Phosphate + UDP-N-acetylglucosamine enolpyruvate | cytosol | 2.5.1.7 | SAUT_RS08070 | -
rxn00016_c0: chitobiose N-acetylglucosaminohydrolase | H2O + Chitobiose → 2 N-Acetyl-D-glucosamine | cytosol | 3.2.1.52 | SAUT_RS10230 | -
rxn03638_c0: Acetyl-CoA:D-glucosamine-1-phosphate N-acetyltransferase | Acetyl-CoA + D-Glucosamine1-phosphate → CoA + H+ + N-Acetyl-D-glucosamine1-phosphate | cytosol | 2.3.1.157 | SAUT_RS06465 | -
rxn00293_c0: UTP:N-acetyl-alpha-D-glucosamine-1-phosphate uridylyltransferase | UTP + N-Acetyl-D-glucosamine1-phosphate ⇌ PPi + UDP-N-acetylglucosamine | cytosol | 2.7.7.23 | SAUT_RS06465 | -
rxn00292_c0: UDP-N-acetyl-D-glucosamine 2-epimerase | H2O + UDP-N-acetylglucosamine → UDP + N-Acetyl-D-mannosamine | cytosol | 3.2.1.183, 5.1.3.14 | SAUT_RS07540 | -
rxn01316_c0: phosphoenolpyruvate:N-acetyl-D-mannosamine C-(1-carboxyvinyl)transferase (phosphate-hydrolysing, 2-carboxy-2-oxoethyl-forming) | H2O + Phosphoenolpyruvate + N-Acetyl-D-mannosamine → Phosphate + Neu5Ac | cytosol | 2.5.1.56, 4.1.3.19 | SAUT_RS00680 | -
rxn00295_c0: UDP-N-acetyl-D-glucosamine 4-epimerase | UDP-N-acetylglucosamine ⇌ UDP-N-acetyl-D-galactosamine | cytosol | 5.1.3.2, 5.1.3.7 | SAUT_RS07525 and SAUT_RS07590 | -
rxn00297_c0: UDP-N-acetyl-D-glucosamine 2-epimerase | UDP-N-acetylglucosamine ⇌ UDP-N-acetyl-D-mannosamine | cytosol | 5.1.3.14 | SAUT_RS07540 | -
rxn01485_c0: D-Glucosamine 1-phosphate 1,6-phosphomutase | D-Glucosamine1-phosphate ⇌ D-Glucosamine phosphate | cytosol | 5.4.2.10 | SAUT_RS03260 and SAUT_RS10730 | -

Genes: SAUT_RS07605, SAUT_RS07540, SAUT_RS07525, SAUT_RS07590, SAUT_RS00680, SAUT_RS00515, SAUT_RS08070, SAUT_RS10230, SAUT_RS06465, SAUT_RS03260, SAUT_RS10730